AGORA2 Cutibacterium acnes HL001PA1: Pentose phosphate pathway
Organism: Cutibacterium acnes HL001PA1
22 reactions and 33 genes.

1. arabinose isomerase, EC 5.3.1.3
   D-Arabinose <=> D-ribulose  (cytosol)

2. D-Ribulokinase, EC 2.7.1.47
   ATP + D-ribulose => ADP + H+ + D-ribulose 5-phosphate(2-)  (cytosol)

3. Ribulose 5-Phosphate 3-Epimerase, EC 5.1.3.1
   D-ribulose 5-phosphate(2-) <=> D-xylulose 5-phosphate(2-)  (cytosol)
   Genes: WP_002513513.1 or HMPREF9603_RS06270

4. D-xylulose-5-phosphate:thiamin diphosphate glycolaldehydetransferase
   H+ + Thiamine diphosphate + D-xylulose 5-phosphate(2-) <=> alpha,beta-Dihydroxyethyl-ThDP + Glyceraldehyde 3-phosphate  (cytosol)
   Genes: WP_002547261.1

5. 2-Deoxy-D-ribose-5-phosphate acetaldehyde-lyase, EC 4.1.2.4
   2-deoxy-D-ribose 5-phosphate(2-) <=> Acetaldehyde + Glyceraldehyde 3-phosphate  (cytosol)
   Genes: HMPREF9603_RS06350 or HMPREF9603_RS10370 or WP_032506222.1

6. 2-dehydro-3-deoxy-D-gluconate-6-phosphate, EC 4.1.2.14
   2-Dehydro-3-deoxy-D-gluconate 6-phosphate <=> Glyceraldehyde 3-phosphate + Pyruvate  (cytosol)
   Genes: 765105.8.142_1.peg or 765105.8.2130_1.peg

7. Transaldolase, EC 2.2.1.2
   Glyceraldehyde 3-phosphate + Sedoheptulose 7-phosphate <=> D-Erythrose 4-phosphate + D-Fructose 6-phosphate  (cytosol)
   Genes: 765105.8.2224_41.peg

8. Sedoheptulose 1,7-bisphosphate D-glyceraldehyde-3-phosphate-lyase, EC 4.1.2.13
   Sedoheptulose 1,7-bisphosphate <=> Dihydroxyacetone phosphate + D-Erythrose 4-phosphate  (cytosol)
   Genes: HMPREF9603_RS10520 or HMPREF9603_RS10460

9. Transketolase, EC 2.2.1.1
   D-Erythrose 4-phosphate + D-xylulose 5-phosphate(2-) <=> D-Fructose 6-phosphate + Glyceraldehyde 3-phosphate  (cytosol)
   Genes: 765105.8.1687_42.peg

10. Transketolase, EC 2.2.1.1
   alpha-D-Ribose 5-phosphate + D-xylulose 5-phosphate(2-) <=> Glyceraldehyde 3-phosphate + Sedoheptulose 7-phosphate  (cytosol)
   Genes: 765105.8.1687_42.peg

11. ATPSedoheptulose 7-phosphate 1-phosphotransferase, EC 2.7.1.11
   ATP + Sedoheptulose 7-phosphate => ADP + H+ + Sedoheptulose 1,7-bisphosphate  (cytosol)
   Genes: HMPREF9603_RS02610 or WP_032499749.1

12. Ribose-5-Phosphate Isomerase, EC 5.3.1.6
   alpha-D-Ribose 5-phosphate <=> D-ribulose 5-phosphate(2-)  (cytosol)
   Genes: 765105.8.1693_40.peg or 765105.8.731_40.peg

13. Deoxyribokinase, EC 2.7.1.15
   ATP + 2-deoxy-D-ribose => 2-deoxy-D-ribose 5-phosphate(2-) + ADP + H+  (cytosol)
   Genes: HMPREF9603_RS02965 or HMPREF9603_RS06335 or WP_002521572.1 or WP_002512721.1

14. glucose 6-phosphate dehydrogenase
   D-Glucose 6-phosphate + NADP+ => 6-phospho-D-glucono-1,5-lactone + H+ + NADPH  (cytosol)
   Genes: HMPREF9603_RS07555 or WP_002514378.1

15. 6-Phosphogluconolactonase, EC 3.1.1.31
   6-phospho-D-glucono-1,5-lactone + H2O => 6-Phospho-D-gluconate + H+  (cytosol)
   Genes: 765105.8.707_31.peg

16. Phosphogluconate Dehydrogenase, EC 1.1.1.351, 1.1.1.44
   6-Phospho-D-gluconate + NADP+ => CO2 + NADPH + D-ribulose 5-phosphate(2-)  (cytosol)
   Genes: 765105.8.737_18.peg

17. gluconokinase, EC 2.7.1.12
   ATP + D-gluconate => 6-Phospho-D-gluconate + ADP + H+  (cytosol)
   Genes: HMPREF9603_RS04265 or HMPREF9603_RS04265

18. ATP:Sedoheptulose 1-Phosphotransferase, EC 2.7.1.3
   Sedoheptulose + ATP <=> Sedoheptulose 1-phosphate + ADP + H+  (cytosol)
   Genes: HMPREF9603_RS09180

19. Ribokinase, EC 2.7.1.15
   ATP + D-ribose => ADP + H+ + alpha-D-Ribose 5-phosphate  (cytosol)
   Genes: WP_002521572.1 or HMPREF9603_RS06335 or HMPREF9603_RS02965 or WP_002512721.1

20. Phosphoribosylpyrophosphate Synthetase, EC 2.7.6.1
   ATP + alpha-D-Ribose 5-phosphate <=> AMP + H+ + 5-Phospho-alpha-D-ribose 1-diphosphate  (cytosol)
   Genes: WP_002513271.1 or HMPREF9603_RS00500

21. L-ribulokinase (L-ribulose), EC 2.7.1.16
   ATP + L-Ribulose => ADP + H+ + L-Ribulose 5-phosphate  (cytosol)
   Genes: WP_002547392.1 or HMPREF9603_RS03210 or HMPREF9603_RS03220

22. Xylulokinase, EC 2.7.1.17
   ATP + D-xylulose => ADP + H+ + D-xylulose 5-phosphate(2-)  (cytosol)
   Genes: WP_002512668.1 or HMPREF9603_RS02935

Genes: HMPREF9603_RS02965, HMPREF9603_RS06335, WP_002521572.1, WP_002512721.1, HMPREF9603_RS06350, HMPREF9603_RS10370, WP_032506222.1, 765105.8.142_1.peg, 765105.8.2130_1.peg, HMPREF9603_RS10520, HMPREF9603_RS10460, HMPREF9603_RS07555, WP_002514378.1, 765105.8.737_18.peg, HMPREF9603_RS04265, HMPREF9603_RS09180, HMPREF9603_RS02610, WP_032499749.1, 765105.8.707_31.peg, WP_002513271.1, HMPREF9603_RS00500, WP_002547392.1, HMPREF9603_RS03210, HMPREF9603_RS03220, WP_002513513.1, HMPREF9603_RS06270, 765105.8.1693_40.peg, 765105.8.731_40.peg, 765105.8.2224_41.peg, WP_002547261.1, 765105.8.1687_42.peg, WP_002512668.1, HMPREF9603_RS02935